Tetrahydrobiopterin metabolism in Mus musculus
Subsystem of Mus musculus (SchroederLabWSU/ecMMU1868-TPS), a genome-scale metabolic model of Mus musculus. It holds 18 reactions and 13 genes.

- 4A-Hydroxytetrahydrobiopterin -> 6,7-Dihydrobiopterin + H2O in the cytoplasm. Tetrahydrobiopterin-4a-carbinolamine dehydratase, encoded by Pcbd1.
- 5-Methyltetrahydrofolate + 6,7-Dihydrobiopterin -> H+ + 5,10-Methylenetetrahydrofolate + 5,6,7,8-Tetrahydrobiopterin in the cytoplasm. 6,7-dihydropteridine reduction, no gene assigned.
- Oxygen + L-Phenylalanine + 5,6,7,8-Tetrahydrobiopterin -> 6,7-Dihydrobiopterin + H2O + L-Tyrosine in the cytoplasm. L-Phenylalanine,tetrahydrobiopterin:oxygen oxidoreductase (4-hydroxylating) Phenylalanine, tyrosine and tryptophan biosynthesis EC:1.14.16.1 (EC 1.14.16.4), encoded by Pah.
- 6,7-Dihydrobiopterin + H+ + NADH -> NAD+ + 5,6,7,8-Tetrahydrobiopterin in the cytoplasm. 6,7-dihydropteridine reductase (EC 1.5.1.34), encoded by Qdpr.
- Oxygen + 5,6,7,8-Tetrahydrobiopterin + L-Tryptophan -> 5-Hydroxy-L-Tryptophan + 6,7-Dihydrobiopterin + H2O in the cytoplasm. L-Tryptophan, Tetrahydrobiopterin:Oxygen Oxidoreductase (5-Hydroxylating), encoded by Tph1 or Tph2.
- 6,7-Dihydrobiopterin + H+ + NADPH -> NADP+ + 5,6,7,8-Tetrahydrobiopterin in the cytoplasm. NADPH:6,7-dihydropteridine oxidoreductase Folate biosynthesis EC:1.5.1.34, encoded by Qdpr.
- 4A-Hydroxytetrahydrobiopterin <-> Quinonoid Dihydrobiopterin + H2O in the cytoplasm. 4A-Hydroxytetrahydrobiopterin Dehydratase, no gene assigned.
- O2-4A-Cyclic-Tetrahydrobiopterin <-> Quinonoid Dihydrobiopterin in the cytoplasm. RE2660, no gene assigned.
- 4A-Hydroxytetrahydrobiopterin <-> Quinonoid Dihydrobiopterin + H2O in the nucleus. 4A-Hydroxytetrahydrobiopterin Dehydratase, encoded by Pcbd1 or Pcbd2.
- O2-4A-Cyclic-Tetrahydrobiopterin <-> Quinonoid Dihydrobiopterin in the nucleus. 4A-Hydroxytetrahydrobiopterin Dehydratase, encoded by Pcbd1 or Pcbd2.
- 4A-Hydroxytetrahydrobiopterin <-> O2-4A-Cyclic-Tetrahydrobiopterin + H2O in the cytoplasm. 4A-Hydroxytetrahydrobiopterin Dehydratase, no gene assigned.
- 4A-Hydroxytetrahydrobiopterin <-> O2-4A-Cyclic-Tetrahydrobiopterin + H2O in the nucleus. 4A-Hydroxytetrahydrobiopterin Dehydratase, encoded by Pcbd1 or Pcbd2.
- GTP + H2O -> 7,8-Dihydroneopterin 3-Triphosphate + Formate + H+ in the cytoplasm. GTP cyclohydrolase I (EC 3.5.4.16), encoded by Gch1.
- 7,8-Dihydroneopterin 3-Triphosphate -> 6-Pyruvoyl-5,6,7,8-Tetrahydropterin + Triphosphate in the cytoplasm. 6-pyruvoyltetrahydropterin synthase (EC 4.2.3.12), encoded by Pts.
- 6-Pyruvoyl-5,6,7,8-Tetrahydropterin + 2 H+ + 2 NADPH -> 2 NADP+ + 5,6,7,8-Tetrahydrobiopterin in the cytoplasm. Sepiapterin reductase (EC 1.1.1.153), encoded by Spr.
- 6-Pyruvoyl-5,6,7,8-Tetrahydropterin + H+ + NADPH -> 6-Lactoyl-5,6,7,8-Tetrahydropterin + NADP+ in the cytoplasm. 6-Lactoyl-5,6,7,8-tetrahydropterin:NADP+ 2-oxidoreductase Folate biosynthesis EC:1.1.1.220 (EC 1.1.1.153), encoded by Spr.
- 6-Lactoyl-5,6,7,8-Tetrahydropterin + H+ + NADPH -> NADP+ + 5,6,7,8-Tetrahydrobiopterin in the cytoplasm. Tetrahydrobiopterin:NADP+ oxidoreductase Folate biosynthesis EC:1.1.1.153, encoded by Spr.
- 7,8-Dihydroneopterin 3-Triphosphate + 3 H2O -> Dihydroneopterin + 2 H+ + 3 Orthophosphate in the cytoplasm. 2-Amino-4-Hydroxy-6- (Erythro-1, 2, 3-Trihydroxypropyl) Dihydropteridine Triphosphate Phosphohydrolase (Alkaline Optimum), encoded by Alpl or Alpi or Alppl2 or Akp3.

Genes: Pts, Spr, Pcbd1, Pah, Tph1, Tph2, Pcbd2, Qdpr, Gch1, Alpl, Alpi, Alppl2, Akp3